# Metabolic pathways - Sulfitobacter sp. SK012 (part 4 of 8)
KEGG pathway sulz01100
Organism: Sulfitobacter sp. SK012 (Prokaryotes > Bacteria > Alphaproteobacteria > Sulfitobacter)
Derived from the reference map by orthology, which does not show that the pathway is active here.

Histidine biosynthesis, PRPP => histidine (module M00026, partly present):
4. 5-(5-Phospho-D-ribosylaminoformimino)-1-(5-phosphoribosyl)-imidazole-4-carboxamide <=> N-(5'-Phospho-D-1'-ribulosylformimino)-5-amino-1-(5''-phospho-D-ribosyl)-4-imidazolecarboxamide (R04640, EC 5.3.1.16). Catalysed by phosphoribosylformimino-5-aminoimidazole carboxamide ribotide isomerase: C1J03_08150.
5. N-(5'-Phospho-D-1'-ribulosylformimino)-5-amino-1-(5''-phospho-D-ribosyl)-4-imidazolecarboxamide <=> D-erythro-1-(Imidazol-4-yl)glycerol 3-phosphate. N-(5'-Phospho-D-1'-ribulosylformimino)-5-amino-1-(5''-phospho-D-ribosyl)-4-imidazolecarboxamide + L-Glutamine <=> D-erythro-1-(Imidazol-4-yl)glycerol 3-phosphate + 1-(5'-Phosphoribosyl)-5-amino-4-imidazolecarboxamide + L-Glutamate (R04558, EC 4.3.2.10). Catalysed by imidazole glycerol-phosphate synthase subunit HisF: C1J03_08145; imidazole glycerol-phosphate synthase subunit HisH: C1J03_08170.
6. D-erythro-1-(Imidazol-4-yl)glycerol 3-phosphate <=> 3-(Imidazol-4-yl)-2-oxopropyl phosphate. D-erythro-1-(Imidazol-4-yl)glycerol 3-phosphate <=> 3-(Imidazol-4-yl)-2-oxopropyl phosphate + H2O (R03457, EC 4.2.1.19). Catalysed by imidazoleglycerol-phosphate dehydratase: C1J03_08175.
7. 3-(Imidazol-4-yl)-2-oxopropyl phosphate <=> L-Histidinol phosphate. L-Histidinol phosphate + 2-Oxoglutarate <=> 3-(Imidazol-4-yl)-2-oxopropyl phosphate + L-Glutamate (R03243, EC 2.6.1.9). Catalysed by histidinol-phosphate aminotransferase: C1J03_04360, C1J03_07355, C1J03_21760.
8. L-Histidinol phosphate <=> L-Histidinol. Reaction R03013. No gene is listed for this step.
9. L-Histidinol <=> L-Histidinal. L-Histidinol + NAD+ <=> L-Histidinal + NADH + H+ (R03012, EC 1.1.1.23). Catalysed by histidinol dehydrogenase: hisD (C1J03_19835).
10. L-Histidinal <=> L-Histidine. L-Histidinal + H2O + NAD+ <=> L-Histidine + NADH + H+ (R01163, EC 1.1.1.23). Catalysed by histidinol dehydrogenase: hisD.

KDO2-lipid A biosynthesis, Raetz pathway, LpxL-LpxM type (module M00060, partly present):
1. UDP-N-acetyl-alpha-D-glucosamine <=> UDP-3-O-(3-hydroxytetradecanoyl)-N-acetylglucosamine. (3R)-3-Hydroxytetradecanoyl-[acyl-carrier protein] + UDP-N-acetyl-alpha-D-glucosamine <=> Acyl-carrier protein + UDP-3-O-(3-hydroxytetradecanoyl)-N-acetylglucosamine (R04567, EC 2.3.1.129). Catalysed by UDP-N-acetylglucosamine acyltransferase: C1J03_12850.
2. UDP-3-O-(3-hydroxytetradecanoyl)-N-acetylglucosamine <=> UDP-3-O-(3-hydroxytetradecanoyl)-D-glucosamine. UDP-3-O-(3-hydroxytetradecanoyl)-N-acetylglucosamine + H2O <=> UDP-3-O-(3-hydroxytetradecanoyl)-D-glucosamine + Acetate (R04587, EC 3.5.1.108). Catalysed by UDP-3-O-[3-hydroxymyristoyl] N-acetylglucosamine deacetylase: C1J03_08330.
3. UDP-3-O-(3-hydroxytetradecanoyl)-D-glucosamine <=> UDP-2,3-bis(3-hydroxytetradecanoyl)glucosamine. UDP-3-O-(3-hydroxytetradecanoyl)-D-glucosamine + (3R)-3-Hydroxytetradecanoyl-[acyl-carrier protein] <=> UDP-2,3-bis(3-hydroxytetradecanoyl)glucosamine + Acyl-carrier protein (R04550, EC 2.3.1.191). Catalysed by UDP-3-O-[3-hydroxymyristoyl] glucosamine N-acyltransferase: lpxD (C1J03_11445).
4. UDP-2,3-bis(3-hydroxytetradecanoyl)glucosamine <=> Lipid X. UDP-2,3-bis(3-hydroxytetradecanoyl)glucosamine + H2O <=> UMP + Lipid X (R04549, EC 3.6.1.54). Catalysed by UDP-2,3-diacylglucosamine hydrolase: C1J03_12845.
5. UDP-2,3-bis(3-hydroxytetradecanoyl)glucosamine + Lipid X <=> Lipid A disaccharide. UDP-2,3-bis(3-hydroxytetradecanoyl)glucosamine + Lipid X <=> UDP + Lipid A disaccharide (R04606, EC 2.4.1.182). Catalysed by lipid-A-disaccharide synthase: lpxB (C1J03_12840).
6. Lipid A disaccharide <=> 2,3,2'3'-Tetrakis(3-hydroxytetradecanoyl)-D-glucosaminyl-1,6-beta-D-glucosamine 1,4'-bisphosphate. ATP + Lipid A disaccharide <=> ADP + 2,3,2'3'-Tetrakis(3-hydroxytetradecanoyl)-D-glucosaminyl-1,6-beta-D-glucosamine 1,4'-bisphosphate (R04657, EC 2.7.1.130). Catalysed by tetraacyldisaccharide 4'-kinase: C1J03_01830.
7. 2,3,2'3'-Tetrakis(3-hydroxytetradecanoyl)-D-glucosaminyl-1,6-beta-D-glucosamine 1,4'-bisphosphate <=> 3-Deoxy-D-manno-octulosonyl-lipid IV(A). 2,3,2'3'-Tetrakis(3-hydroxytetradecanoyl)-D-glucosaminyl-1,6-beta-D-glucosamine 1,4'-bisphosphate + CMP-3-deoxy-D-manno-octulosonate <=> 3-Deoxy-D-manno-octulosonyl-lipid IV(A) + CMP (R04658, EC 2.4.99.12). Catalysed by 3-deoxy-D-manno-octulosonic-acid transferase: C1J03_01835, C1J03_08525.
8. 3-Deoxy-D-manno-octulosonyl-lipid IV(A) <=> KDO2-lipid IVA. 3-Deoxy-D-manno-octulosonyl-lipid IV(A) + CMP-3-deoxy-D-manno-octulosonate <=> KDO2-lipid IVA + CMP (R05074, EC 2.4.99.13). Catalysed by 3-deoxy-D-manno-octulosonic-acid transferase: C1J03_01835, C1J03_08525.
9. KDO2-lipid IVA <=> Lauroyl-KDO2-lipid IV(A). Dodecanoyl-[acyl-carrier protein] + KDO2-lipid IVA <=> Lauroyl-KDO2-lipid IV(A) + Acyl-carrier protein (R05146, EC 2.3.1.241). Catalysed by Kdo2-lipid IVA lauroyltransferase/acyltransferase: C1J03_22605.
10. Lauroyl-KDO2-lipid IV(A) <=> KDO2-lipid A. Reaction R05075. No gene is listed for this step.

Riboflavin biosynthesis, plants and bacteria, GTP => riboflavin/FMN/FAD (module M00125, partly present):
1. GTP <=> 2,5-Diamino-6-(5-phospho-D-ribosylamino)pyrimidin-4(3H)-one. GTP + 4 H2O <=> Formate + 2,5-Diamino-6-(5-phospho-D-ribosylamino)pyrimidin-4(3H)-one + 2 Orthophosphate (R00425, EC 3.5.4.25). Catalysed by GTP cyclohydrolase II: ribA (C1J03_01930); 3,4-dihydroxy 2-butanone 4-phosphate synthase / GTP cyclohydrolase II: ribB (C1J03_07925).
2. 2,5-Diamino-6-(5-phospho-D-ribosylamino)pyrimidin-4(3H)-one <=> 5-Amino-6-(5'-phosphoribosylamino)uracil. 2,5-Diamino-6-(5-phospho-D-ribosylamino)pyrimidin-4(3H)-one + H2O <=> 5-Amino-6-(5'-phosphoribosylamino)uracil + Ammonia (R03459, EC 3.5.4.26). Catalysed by diaminohydroxyphosphoribosylaminopyrimidine deaminase / 5-amino-6-(5-phosphoribosylamino)uracil reductase: ribD (C1J03_07900).
3. 5-Amino-6-(5'-phosphoribosylamino)uracil <=> 5-Amino-6-(5'-phospho-D-ribitylamino)uracil. 5-Amino-6-(5'-phospho-D-ribitylamino)uracil + NADP+ <=> 5-Amino-6-(5'-phosphoribosylamino)uracil + NADPH + H+ (R03458, EC 1.1.1.193). Catalysed by diaminohydroxyphosphoribosylaminopyrimidine deaminase / 5-amino-6-(5-phosphoribosylamino)uracil reductase: ribD.
4. 5-Amino-6-(5'-phospho-D-ribitylamino)uracil <=> 5-Amino-6-(1-D-ribitylamino)uracil. Reaction R07280. No gene is listed for this step.
5. New starting compound: D-Ribulose 5-phosphate <=> L-3,4-Dihydroxybutan-2-one 4-phosphate. D-Ribulose 5-phosphate <=> L-3,4-Dihydroxybutan-2-one 4-phosphate + Formate (R07281, EC 4.1.99.12). Catalysed by 3,4-dihydroxy 2-butanone 4-phosphate synthase / GTP cyclohydrolase II: ribB.
6. 5-Amino-6-(1-D-ribitylamino)uracil + L-3,4-Dihydroxybutan-2-one 4-phosphate <=> 6,7-Dimethyl-8-(D-ribityl)lumazine. 5-Amino-6-(1-D-ribitylamino)uracil + L-3,4-Dihydroxybutan-2-one 4-phosphate <=> 6,7-Dimethyl-8-(D-ribityl)lumazine + 2 H2O + Orthophosphate (R04457, EC 2.5.1.78). Catalysed by 6,7-dimethyl-8-ribityllumazine synthase: C1J03_07930, C1J03_21970.
7. 6,7-Dimethyl-8-(D-ribityl)lumazine <=> Riboflavin. 2 6,7-Dimethyl-8-(D-ribityl)lumazine <=> Riboflavin + 5-Amino-6-(1-D-ribitylamino)uracil (R00066, EC 2.5.1.9). Catalysed by riboflavin synthase: C1J03_07920.
8. Riboflavin <=> FMN. ATP + Riboflavin <=> ADP + FMN (R00549, EC 2.7.1.26). Catalysed by riboflavin kinase / FMN adenylyltransferase: C1J03_04485.
9. FMN <=> FAD. ATP + FMN <=> Diphosphate + FAD (R00161, EC 2.7.7.2). Catalysed by riboflavin kinase / FMN adenylyltransferase: C1J03_04485.

Deoxyribonucleotide biosynthesis, ADP/GDP/CDP/UDP => dATP/dGTP/dCTP/dUTP (module M00053, partly present):
1. ADP <=> dADP. dADP + Thioredoxin disulfide + H2O <=> Thioredoxin + ADP (R02017, EC 1.17.4.1). Catalysed by ribonucleoside-diphosphate reductase alpha chain: C1J03_09155, C1J03_18420.
2. dADP <=> dATP. ATP + dADP <=> ADP + dATP (R01137, EC 2.7.4.6). Catalysed by nucleoside-diphosphate kinase: C1J03_09605.
3. New starting compound: GDP <=> dGDP. dGDP + Thioredoxin disulfide + H2O <=> GDP + Thioredoxin (R02019, EC 1.17.4.1). Catalysed by ribonucleoside-diphosphate reductase alpha chain: C1J03_09155, C1J03_18420.
4. dGDP <=> dGTP. ATP + dGDP <=> ADP + dGTP (R01857, EC 2.7.4.6). Catalysed by nucleoside-diphosphate kinase: C1J03_09605.
5. New starting compound: CDP <=> dCDP. dCDP + Thioredoxin disulfide + H2O <=> Thioredoxin + CDP (R02024, EC 1.17.4.1). Catalysed by ribonucleoside-diphosphate reductase alpha chain: C1J03_09155, C1J03_18420.
6. dCDP <=> dCTP. ATP + dCDP <=> ADP + dCTP (R02326, EC 2.7.4.6). Catalysed by nucleoside-diphosphate kinase: C1J03_09605.
7. New starting compound: UDP <=> dUDP. dUDP + Thioredoxin disulfide + H2O <=> Thioredoxin + UDP (R02018, EC 1.17.4.1). Catalysed by ribonucleoside-diphosphate reductase alpha chain: C1J03_09155, C1J03_18420.
8. dUDP <=> dUTP. ATP + dUDP <=> ADP + dUTP (R02331, EC 2.7.4.6). Catalysed by nucleoside-diphosphate kinase: C1J03_09605.

Pimeloyl-ACP biosynthesis, BioC-BioH pathway, malonyl-ACP => pimeloyl-ACP (module M00572, partly present):
1. Malonyl-[acyl-carrier protein] <=> Malonyl-[acp] methyl ester. Reaction R09543. No gene is listed for this step.
2. Malonyl-[acp] methyl ester <=> 3-Ketoglutaryl-[acp] methyl ester. Malonyl-[acp] methyl ester + Malonyl-[acyl-carrier protein] <=> 3-Ketoglutaryl-[acp] methyl ester + CO2 + Acyl-carrier protein (R10115, EC 2.3.1.179, 2.3.1.41). Catalysed by 3-oxoacyl-[acyl-carrier-protein] synthase I: C1J03_05035; 3-oxoacyl-[acyl-carrier-protein] synthase II: fabF.
3. 3-Ketoglutaryl-[acp] methyl ester <=> 3-Hydroxyglutaryl-[acp] methyl ester. 3-Ketoglutaryl-[acp] methyl ester + NADPH + H+ <=> 3-Hydroxyglutaryl-[acp] methyl ester + NADP+ (R10116, EC 1.1.1.100). Catalysed by 3-oxoacyl-[acyl-carrier protein] reductase: C1J03_08790, C1J03_14115, C1J03_15250, C1J03_20575.
4. 3-Hydroxyglutaryl-[acp] methyl ester <=> Enoylglutaryl-[acp] methyl ester. 3-Hydroxyglutaryl-[acp] methyl ester <=> Enoylglutaryl-[acp] methyl ester + H2O (R10117, EC 4.2.1.59). Catalysed by 3-hydroxyacyl-[acyl-carrier-protein] dehydratase: fabZ.
5. Enoylglutaryl-[acp] methyl ester <=> Glutaryl-[acp] methyl ester. Enoylglutaryl-[acp] methyl ester + NADPH + H+ <=> Glutaryl-[acp] methyl ester + NADP+ (R10118, EC 1.3.1.10). Catalysed by enoyl-[acyl-carrier protein] reductase I: C1J03_05040, C1J03_09130, C1J03_23960.
6. Glutaryl-[acp] methyl ester <=> 3-Ketopimeloyl-[acp] methyl ester. Glutaryl-[acp] methyl ester + Malonyl-[acyl-carrier protein] <=> 3-Ketopimeloyl-[acp] methyl ester + CO2 + Acyl-carrier protein (R10119, EC 2.3.1.179, 2.3.1.41). Catalysed by 3-oxoacyl-[acyl-carrier-protein] synthase I: C1J03_05035; 3-oxoacyl-[acyl-carrier-protein] synthase II: fabF.
7. 3-Ketopimeloyl-[acp] methyl ester <=> 3-Hydroxypimeloyl-[acp] methyl ester. 3-Ketopimeloyl-[acp] methyl ester + NADPH + H+ <=> 3-Hydroxypimeloyl-[acp] methyl ester + NADP+ (R10120, EC 1.1.1.100). Catalysed by 3-oxoacyl-[acyl-carrier protein] reductase: C1J03_08790, C1J03_14115, C1J03_15250, C1J03_20575.
8. 3-Hydroxypimeloyl-[acp] methyl ester <=> Enoylpimeloyl-[acp] methyl ester. 3-Hydroxypimeloyl-[acp] methyl ester <=> Enoylpimeloyl-[acp] methyl ester + H2O (R10121, EC 4.2.1.59). Catalysed by 3-hydroxyacyl-[acyl-carrier-protein] dehydratase: fabZ.
9. Enoylpimeloyl-[acp] methyl ester <=> Pimeloyl-[acyl-carrier protein] methyl ester. Enoylpimeloyl-[acp] methyl ester + NADPH + H+ <=> Pimeloyl-[acyl-carrier protein] methyl ester + NADP+ (R10122, EC 1.3.1.10). Catalysed by enoyl-[acyl-carrier protein] reductase I: C1J03_05040, C1J03_09130, C1J03_23960.
10. Pimeloyl-[acyl-carrier protein] methyl ester <=> Pimeloyl-[acyl-carrier protein]. Reaction R09725. No gene is listed for this step.

Phenylacetate degradation, phenylaxetate => acetyl-CoA/succinyl-CoA (module M00878, partly present):
1. Phenylacetic acid <=> Phenylacetyl-CoA. ATP + Phenylacetic acid + CoA <=> AMP + Diphosphate + Phenylacetyl-CoA (R02539, EC 6.2.1.30). Catalysed by phenylacetate-CoA ligase: paaF (C1J03_01710).
2. Phenylacetyl-CoA <=> 2-(1,2-Epoxy-1,2-dihydrophenyl)acetyl-CoA. Phenylacetyl-CoA + Oxygen + NADPH + H+ <=> 2-(1,2-Epoxy-1,2-dihydrophenyl)acetyl-CoA + H2O + NADP+ (R09838, EC 1.14.13.149). Catalysed by ring-1,2-phenylacetyl-CoA epoxidase subunit PaaA: C1J03_13605; ring-1,2-phenylacetyl-CoA epoxidase subunit PaaB: C1J03_13610; ring-1,2-phenylacetyl-CoA epoxidase subunit PaaC: paaI (C1J03_13615); ring-1,2-phenylacetyl-CoA epoxidase subunit PaaD: paaJ (C1J03_13620); ring-1,2-phenylacetyl-CoA epoxidase subunit PaaE: paaK (C1J03_13625).
3. 2-(1,2-Epoxy-1,2-dihydrophenyl)acetyl-CoA <=> 2-Oxepin-2(3H)-ylideneacetyl-CoA (R09837, EC 5.3.3.18). Catalysed by 2-(1,2-epoxy-1,2-dihydrophenyl)acetyl-CoA isomerase: C1J03_09030, C1J03_19675.
4. 2-Oxepin-2(3H)-ylideneacetyl-CoA <=> 3-Oxo-5,6-dehydrosuberyl-CoA semialdehyde. 2-Oxepin-2(3H)-ylideneacetyl-CoA + H2O <=> 3-Oxo-5,6-dehydrosuberyl-CoA semialdehyde (R09836, EC 3.3.2.12). Catalysed by oxepin-CoA hydrolase / 3-oxo-5,6-dehydrosuberyl-CoA semialdehyde dehydrogenase: C1J03_13630.
5. 3-Oxo-5,6-dehydrosuberyl-CoA semialdehyde <=> 3-Oxo-5,6-dehydrosuberyl-CoA. 3-Oxo-5,6-dehydrosuberyl-CoA semialdehyde + NADP+ + H2O <=> 3-Oxo-5,6-dehydrosuberyl-CoA + NADPH + H+ (R09820, EC 1.2.1.91). Catalysed by oxepin-CoA hydrolase / 3-oxo-5,6-dehydrosuberyl-CoA semialdehyde dehydrogenase: C1J03_13630.
6. 3-Oxo-5,6-dehydrosuberyl-CoA <=> 5-Carboxy-2-pentenoyl-CoA. 3-Oxo-5,6-dehydrosuberyl-CoA + CoA <=> 5-Carboxy-2-pentenoyl-CoA + Acetyl-CoA (R09839, EC 2.3.1.223). Catalysed by 2-(1,2-epoxy-1,2-dihydrophenyl)acetyl-CoA isomerase: C1J03_09030, C1J03_19675.
7. 5-Carboxy-2-pentenoyl-CoA <=> (3S)-3-Hydroxyadipyl-CoA. 5-Carboxy-2-pentenoyl-CoA + H2O <=> (3S)-3-Hydroxyadipyl-CoA (R06942, EC 4.2.1.17). Catalysed by 3-hydroxyacyl-CoA dehydrogenase / enoyl-CoA hydratase / 3-hydroxybutyryl-CoA epimerase: C1J03_04790.
8. (3S)-3-Hydroxyadipyl-CoA <=> 3-Oxoadipyl-CoA. (3S)-3-Hydroxyadipyl-CoA + NAD+ <=> 3-Oxoadipyl-CoA + NADH + H+ (R06941, EC 1.1.1.157, 1.1.1.35). Catalysed by 3-hydroxybutyryl-CoA dehydrogenase: C1J03_02940, C1J03_12270; 3-hydroxyacyl-CoA dehydrogenase / enoyl-CoA hydratase / 3-hydroxybutyryl-CoA epimerase: C1J03_04790.
9. 3-Oxoadipyl-CoA <=> Succinyl-CoA. Reaction R00829. No gene is listed for this step.

Formaldehyde assimilation, serine pathway (module M00346, partly present):
1. Glycine <=> L-Serine. Reaction R00945 (glyA), as in step 1 of module M00140.
2. L-Serine <=> Hydroxypyruvate. L-Serine + Glyoxylate <=> Hydroxypyruvate + Glycine (R00588, EC 2.6.1.45). Catalysed by alanine-glyoxylate transaminase / serine-glyoxylate transaminase / serine-pyruvate transaminase: C1J03_07345.
3. Hydroxypyruvate <=> D-Glycerate. D-Glycerate + NAD+ <=> Hydroxypyruvate + NADH + H+ (R01388, EC 1.1.1.26, 1.1.1.81). Catalysed by glyoxylate reductase: C1J03_18550; glyoxylate/hydroxypyruvate reductase: C1J03_20325, C1J03_24260.
4. D-Glycerate <=> 2-Phospho-D-glycerate. D-Glycerate + ATP <=> 2-Phospho-D-glycerate + ADP (R08572, EC 2.7.1.165). Catalysed by glycerate 2-kinase: C1J03_02165.
5. 2-Phospho-D-glycerate <=> Phosphoenolpyruvate. Reaction R00658 (C1J03_09450), as in step 2 of module M00003.
6. Phosphoenolpyruvate <=> Oxaloacetate. Reaction R00345. No gene is listed for this step.
7. Oxaloacetate <=> (S)-Malate. Reaction R00342 (mdh), as in step 10 of module M00009.
8. (S)-Malate <=> L-Malyl-CoA. Reaction R01256. No gene is listed for this step.
9. L-Malyl-CoA <=> Glyoxylate. Reaction R00473 (C1J03_02230), as in step 10 of module M00373.
10. Glyoxylate <=> Glycine. Reaction R00588 (C1J03_07345), as in step 2 of module M00346.

Lysine degradation, bacteria, L-lysine => glutarate => succinate/acetyl-CoA (module M00957, partly present):
1. L-Lysine <=> 5-Aminopentanamide. Reaction R00449. No gene is listed for this step.
2. 5-Aminopentanamide <=> 5-Aminopentanoate. Reaction R02273. No gene is listed for this step.
3. 5-Aminopentanoate <=> 5-Oxopentanoate. 5-Aminopentanoate + 2-Oxoglutarate <=> 5-Oxopentanoate + L-Glutamate (R02274, EC 2.6.1.48). Catalysed by 4-aminobutyrate aminotransferase / (S)-3-amino-2-methylpropionate transaminase / 5-aminovalerate transaminase: gabT (C1J03_19330), gabT (C1J03_21495).
4. 5-Oxopentanoate <=> Glutarate. 5-Oxopentanoate + NAD+ + H2O <=> Glutarate + NADH + H+ (R02401, EC 1.2.1.20). Catalysed by succinate-semialdehyde dehydrogenase / glutarate-semialdehyde dehydrogenase: C1J03_01240, C1J03_07170, gabD (C1J03_21630), C1J03_24790.
5. Glutarate + 2-Oxoglutarate <=> (S)-2-Hydroxyglutarate + Succinate. Reaction R12216. No gene is listed for this step.
6. (S)-2-Hydroxyglutarate <=> 2-Oxoglutarate. Reaction R12217. No gene is listed for this step.
7. From the product of step 4: Glutarate <=> Glutaryl-CoA. Glutarate + Succinyl-CoA <=> Glutaryl-CoA + Succinate (R13035, EC 2.8.3.-). Catalysed by glutaryl-CoA transferase: C1J03_01825.
8. Glutaryl-CoA <=> Crotonoyl-CoA. Glutaryl-CoA + Electron-transferring flavoprotein <=> Crotonoyl-CoA + Reduced electron-transferring flavoprotein + CO2 (R02488, EC 1.3.8.6). Catalysed by glutaryl-CoA dehydrogenase: C1J03_04890.
9. Crotonoyl-CoA <=> (S)-3-Hydroxybutanoyl-CoA. Reaction R03026 (C1J03_22855, C1J03_23270, C1J03_04790), as in step 26 of module M00087.
10. (S)-3-Hydroxybutanoyl-CoA <=> Acetoacetyl-CoA. Reaction R01975 (C1J03_04790, C1J03_19700), as in step 27 of module M00087.
11. Acetoacetyl-CoA <=> Acetyl-CoA. Reaction R00238 (C1J03_02045, C1J03_02375, C1J03_04330, C1J03_04800, C1J03_19695, C1J03_23250, C1J03_24320), as in step 28 of module M00087.

De novo pyrimidine biosynthesis, glutamine (+ PRPP) => UMP (module M00051, partly present):
1. L-Glutamine <=> Carbamoyl phosphate. 2 ATP + L-Glutamine + HCO3- + H2O <=> 2 ADP + Orthophosphate + L-Glutamate + Carbamoyl phosphate (R00575, EC 6.3.5.5). Catalysed by carbamoyl-phosphate synthase large subunit: C1J03_04680; carbamoyl-phosphate synthase small subunit: C1J03_15875.
2. Carbamoyl phosphate <=> N-Carbamoyl-L-aspartate. Carbamoyl phosphate + L-Aspartate <=> Orthophosphate + N-Carbamoyl-L-aspartate (R01397, EC 2.1.3.2). Catalysed by aspartate carbamoyltransferase catalytic subunit: pyrB (C1J03_04145).
3. N-Carbamoyl-L-aspartate <=> (S)-Dihydroorotate. (S)-Dihydroorotate + H2O <=> N-Carbamoyl-L-aspartate (R01993, EC 3.5.2.3). Catalysed by dihydroorotase: C1J03_04130, C1J03_08930.
4. (S)-Dihydroorotate <=> Orotate. (S)-Dihydroorotate + Quinone <=> Orotate + Hydroquinone (R01868, EC 1.3.5.2). Catalysed by dihydroorotate dehydrogenase: C1J03_04860.
5. Orotate + 5-Phospho-alpha-D-ribose 1-diphosphate <=> Orotidine 5'-phosphate. Orotidine 5'-phosphate + Diphosphate <=> Orotate + 5-Phospho-alpha-D-ribose 1-diphosphate (R01870, EC 2.4.2.10). Catalysed by orotate phosphoribosyltransferase: C1J03_08925.
6. Orotidine 5'-phosphate <=> UMP. Orotidine 5'-phosphate <=> UMP + CO2 (R00965, EC 4.1.1.23). Catalysed by orotidine-5'-phosphate decarboxylase: C1J03_20775.

Pyrimidine deoxyribonucleotide biosynthesis, UDP => dTTP (module M00938, partly present):
1. UDP <=> dUDP. Reaction R02018 (C1J03_09155, C1J03_18420), as in step 7 of module M00053.
2. dUDP <=> dUTP. Reaction R02331 (C1J03_09605), as in step 8 of module M00053.
3. dUTP <=> dUMP. dUTP + H2O <=> dUMP + Diphosphate (R02100, EC 3.6.1.23). Catalysed by dUTP diphosphatase: C1J03_20340.
4. dUMP <=> dTMP. 5,10-Methylenetetrahydrofolate + dUMP + NADPH + H+ <=> Tetrahydrofolate + dTMP + NADP+ (R06613, EC 2.1.1.148). Catalysed by thymidylate synthase (FAD): C1J03_16330.
5. dTMP <=> dTDP. ATP + dTMP <=> ADP + dTDP (R02094, EC 2.7.4.9). Catalysed by dTMP kinase: tmk (C1J03_11860).
6. dTDP <=> dTTP. ATP + dTDP <=> ADP + dTTP (R02093, EC 2.7.4.6). Catalysed by nucleoside-diphosphate kinase: C1J03_09605.

NAD biosynthesis, tryptophan => quinolinate => NAD (module M00912, partly present):
1. L-Tryptophan <=> L-Formylkynurenine. L-Tryptophan + Oxygen <=> L-Formylkynurenine (R00678, EC 1.13.11.11). Catalysed by tryptophan 2,3-dioxygenase: C1J03_14390.
2. L-Formylkynurenine <=> L-Kynurenine. L-Formylkynurenine + H2O <=> Formate + L-Kynurenine (R01959, EC 3.5.1.9). Catalysed by arylformamidase: C1J03_21625.
3. L-Kynurenine <=> 3-Hydroxy-L-kynurenine. Reaction R01960. No gene is listed for this step.
4. 3-Hydroxy-L-kynurenine <=> 3-Hydroxyanthranilate. 3-Hydroxy-L-kynurenine + H2O <=> 3-Hydroxyanthranilate + L-Alanine (R02668, EC 3.7.1.3). Catalysed by kynureninase: kynU (C1J03_14385), C1J03_22290.
5. 3-Hydroxyanthranilate <=> 2-Amino-3-carboxymuconate semialdehyde. 3-Hydroxyanthranilate + Oxygen <=> 2-Amino-3-carboxymuconate semialdehyde (R02665, EC 1.13.11.6). Catalysed by 3-hydroxyanthranilate 3,4-dioxygenase: C1J03_01260.
6. 2-Amino-3-carboxymuconate semialdehyde <=> Quinolinate. Quinolinate + H2O <=> 2-Amino-3-carboxymuconate semialdehyde (R04293). Non-enzymatic.
7. Quinolinate <=> Nicotinate D-ribonucleotide. Reaction R03348. No gene is listed for this step.
8. Nicotinate D-ribonucleotide <=> Deamino-NAD+. ATP + Nicotinate D-ribonucleotide <=> Diphosphate + Deamino-NAD+ (R03005, EC 2.7.7.18). Catalysed by nicotinate-nucleotide adenylyltransferase: C1J03_20075.
9. Deamino-NAD+ <=> NAD+. ATP + Deamino-NAD+ + Ammonia <=> AMP + Diphosphate + NAD+ (R00189, EC 6.3.1.5). Catalysed by NAD+ synthase: C1J03_20240.

Ubiquinone biosynthesis, prokaryotes, chorismate (+ polyprenyl-PP) => ubiquinol (module M00117, partly present):
1. Chorismate <=> 4-Hydroxybenzoate. Reaction R01302. No gene is listed for this step.
2. 4-Hydroxybenzoate + all-trans-Polyprenyl diphosphate <=> 4-Hydroxy-3-polyprenylbenzoate. all-trans-Polyprenyl diphosphate + 4-Hydroxybenzoate <=> 4-Hydroxy-3-polyprenylbenzoate + Diphosphate (R05000, EC 2.5.1.39). Catalysed by 4-hydroxybenzoate polyprenyltransferase: ubiA (C1J03_04085).
3. 4-Hydroxy-3-polyprenylbenzoate <=> 2-Polyprenylphenol. Reaction R04985. No gene is listed for this step.
4. 2-Polyprenylphenol <=> 2-Polyprenyl-6-hydroxyphenol. Reaction R08768. No gene is listed for this step.
5. 2-Polyprenyl-6-hydroxyphenol <=> 2-Polyprenyl-6-methoxyphenol. 2-Polyprenyl-6-hydroxyphenol + S-Adenosyl-L-methionine <=> 2-Polyprenyl-6-methoxyphenol + S-Adenosyl-L-homocysteine (R08769, EC 2.1.1.222). Catalysed by 2-polyprenyl-6-hydroxyphenyl methylase / 3-demethylubiquinone-9 3-methyltransferase: C1J03_00580.
6. 2-Polyprenyl-6-methoxyphenol <=> 2-Methoxy-6-all-trans-polyprenyl-1,4-benzoquinol. 2-Polyprenyl-6-methoxyphenol + Oxygen <=> 2-Methoxy-6-all-trans-polyprenyl-1,4-benzoquinol + H2O (R12658, EC 1.14.13.-). Catalysed by 2-octaprenyl-6-methoxyphenol hydroxylase: C1J03_01960, C1J03_15895.
7. 2-Methoxy-6-all-trans-polyprenyl-1,4-benzoquinol <=> 5-Methoxy-2-methyl-3-(all-trans-polyprenyl)benzene-1,4-diol. S-Adenosyl-L-methionine + 2-Methoxy-6-all-trans-polyprenyl-1,4-benzoquinol <=> S-Adenosyl-L-homocysteine + 5-Methoxy-2-methyl-3-(all-trans-polyprenyl)benzene-1,4-diol (R09737, EC 2.1.1.201). Catalysed by demethylmenaquinone methyltransferase / 2-methoxy-6-polyprenyl-1,4-benzoquinol methylase: C1J03_23260.
8. 5-Methoxy-2-methyl-3-(all-trans-polyprenyl)benzene-1,4-diol <=> 3-Demethylubiquinol. Reaction R12067. No gene is listed for this step.
9. 3-Demethylubiquinol <=> Ubiquinol. S-Adenosyl-L-methionine + 3-Demethylubiquinol <=> S-Adenosyl-L-homocysteine + Ubiquinol (R12657, EC 2.1.1.64). Catalysed by 2-polyprenyl-6-hydroxyphenyl methylase / 3-demethylubiquinone-9 3-methyltransferase: C1J03_00580.

Pyridoxal phosphate biosynthesis, erythrose-4P => pyridoxal-P (module M00124, partly present):
1. D-Erythrose 4-phosphate <=> 4-Phospho-D-erythronate. Reaction R01825. No gene is listed for this step.
2. 4-Phospho-D-erythronate <=> 2-Oxo-3-hydroxy-4-phosphobutanoate. Reaction R04210. No gene is listed for this step.
3. 2-Oxo-3-hydroxy-4-phosphobutanoate <=> O-Phospho-4-hydroxy-L-threonine. O-Phospho-4-hydroxy-L-threonine + 2-Oxoglutarate <=> 2-Oxo-3-hydroxy-4-phosphobutanoate + L-Glutamate (R05085, EC 2.6.1.52). Catalysed by phosphoserine aminotransferase: C1J03_23215.
4. O-Phospho-4-hydroxy-L-threonine <=> 2-Amino-3-oxo-4-phosphonooxybutyrate. O-Phospho-4-hydroxy-L-threonine + NAD+ <=> 2-Amino-3-oxo-4-phosphonooxybutyrate + NADH + H+ (R05681, EC 1.1.1.262). Catalysed by 4-hydroxythreonine-4-phosphate dehydrogenase: C1J03_09555, C1J03_13120.
5. 2-Amino-3-oxo-4-phosphonooxybutyrate <=> 3-Amino-2-oxopropyl phosphate. 2-Amino-3-oxo-4-phosphonooxybutyrate <=> 3-Amino-2-oxopropyl phosphate + CO2 (R07406, EC 1.1.1.262). Catalysed by 4-hydroxythreonine-4-phosphate dehydrogenase: C1J03_09555, C1J03_13120.
6. 3-Amino-2-oxopropyl phosphate <=> Pyridoxine phosphate. 3-Amino-2-oxopropyl phosphate + 1-Deoxy-D-xylulose 5-phosphate <=> Pyridoxine phosphate + Orthophosphate + 2 H2O (R05838, EC 2.6.99.2). Catalysed by pyridoxine 5-phosphate synthase: C1J03_02830.
7. Pyridoxine phosphate <=> Pyridoxal phosphate. Pyridoxine phosphate + Oxygen <=> Hydrogen peroxide + Pyridoxal phosphate (R00278, EC 1.4.3.5). Catalysed by pyridoxamine 5'-phosphate oxidase: pdxH (C1J03_09135).

Galacturonate degradation, bacteria, galacturonate => pyruvate + glyceraldehyde-3P (module M00631, partly present):
1. D-Galacturonate <=> D-Tagaturonate (R01983, EC 5.3.1.12). Catalysed by glucuronate isomerase: C1J03_20635.
2. D-Tagaturonate <=> D-Altronate. D-Altronate + NAD+ <=> D-Tagaturonate + NADH + H+ (R02555, EC 1.1.1.58). Catalysed by tagaturonate reductase: C1J03_17400.
3. D-Altronate <=> 2-Dehydro-3-deoxy-D-gluconate. D-Altronate <=> 2-Dehydro-3-deoxy-D-gluconate + H2O (R01540, EC 4.2.1.7). Catalysed by altronate dehydratase large subunit: C1J03_22520.
4. 2-Dehydro-3-deoxy-D-gluconate <=> 2-Dehydro-3-deoxy-6-phospho-D-gluconate. Reaction R01541 (C1J03_17390, C1J03_20585, C1J03_22790), as in step 4 of module M00061.
5. 2-Dehydro-3-deoxy-6-phospho-D-gluconate <=> Pyruvate + D-Glyceraldehyde 3-phosphate. Reaction R05605 (C1J03_18325), as in step 5 of module M00061.

Betaine degradation, bacteria, betaine => pyruvate (module M00975, partly present):
1. Betaine <=> N,N-Dimethylglycine. Reaction R13016. No gene is listed for this step.
2. N,N-Dimethylglycine <=> Sarcosine. N,N-Dimethylglycine + Tetrahydrofolate + Electron-transferring flavoprotein <=> Sarcosine + 5,10-Methylenetetrahydrofolate + Reduced electron-transferring flavoprotein (R01565, EC 1.5.8.4). Catalysed by dimethylglycine dehydrogenase: C1J03_02070, C1J03_02180, C1J03_12000, C1J03_12980, C1J03_12985, C1J03_18530, C1J03_24870.
3. Sarcosine <=> Glycine. Sarcosine + H2O + Oxygen <=> Glycine + Formaldehyde + Hydrogen peroxide (R00610, EC 1.5.3.1). Catalysed by sarcosine oxidase, subunit alpha: C1J03_15500; sarcosine oxidase, subunit beta: C1J03_15515; sarcosine oxidase, subunit delta: C1J03_15505; sarcosine oxidase, subunit gamma: C1J03_15495. Alternatively: Sarcosine + Tetrahydrofolate + Oxygen <=> Glycine + 5,10-Methylenetetrahydrofolate + Hydrogen peroxide (R12967, EC 1.5.3.24). Catalysed by sarcosine oxidase, subunit alpha: C1J03_15500; sarcosine oxidase, subunit beta: C1J03_15515; sarcosine oxidase, subunit delta: C1J03_15505; sarcosine oxidase, subunit gamma: C1J03_15495.
4. Glycine <=> L-Serine. Reaction R00945 (glyA), as in step 1 of module M00140.
5. L-Serine <=> Pyruvate. L-Serine <=> Pyruvate + Ammonia (R00220, EC 4.3.1.17, 4.3.1.19). Catalysed by L-serine dehydratase: C1J03_16105; threonine dehydratase: C1J03_00475, C1J03_04995, C1J03_20950.

Tyrosine degradation, tyrosine => homogentisate (module M00044, partly present):
1. L-Tyrosine <=> 3-(4-Hydroxyphenyl)pyruvate. L-Tyrosine + 2-Oxoglutarate <=> 3-(4-Hydroxyphenyl)pyruvate + L-Glutamate (R00734, EC 2.6.1.1, 2.6.1.57, 2.6.1.9). Catalysed by aspartate aminotransferase: C1J03_16375; aspartate aminotransferase: C1J03_21360; histidinol-phosphate aminotransferase: C1J03_04360, C1J03_07355, C1J03_21760; aromatic-amino-acid transaminase: C1J03_24510.
2. 3-(4-Hydroxyphenyl)pyruvate <=> Homogentisate. 3-(4-Hydroxyphenyl)pyruvate + Oxygen <=> Homogentisate + CO2 (R02521, EC 1.13.11.27). Catalysed by 4-hydroxyphenylpyruvate dioxygenase: hppD (C1J03_08080).
3. Homogentisate <=> 4-Maleylacetoacetate. Homogentisate + Oxygen <=> 4-Maleylacetoacetate (R02519, EC 1.13.11.5). Catalysed by homogentisate 1,2-dioxygenase: C1J03_01055.
4. 4-Maleylacetoacetate <=> 4-Fumarylacetoacetate. Reaction R03181. No gene is listed for this step.
5. 4-Fumarylacetoacetate <=> Acetoacetate + Fumarate. Acetoacetate + Fumarate <=> 4-Fumarylacetoacetate + H2O (R01364, EC 3.7.1.2). Catalysed by fumarylacetoacetase: fahA (C1J03_01050).

NAD biosynthesis, aspartate => quinolinate => NAD (module M00115, partly present):
1. L-Aspartate <=> Iminoaspartate. L-Aspartate + NAD+ <=> Iminoaspartate + NADH + H+ (R07410, EC 1.4.1.21). Catalysed by aspartate dehydrogenase: C1J03_01250. Alternatively: L-Aspartate + NADP+ <=> Iminoaspartate + NADPH + H+ (R07407, EC 1.4.1.21). Catalysed by aspartate dehydrogenase: C1J03_01250.
2. Iminoaspartate <=> Quinolinate. Reaction R04292. No gene is listed for this step.
3. Quinolinate <=> Nicotinate D-ribonucleotide. Reaction R03348. No gene is listed for this step.
4. Nicotinate D-ribonucleotide <=> Deamino-NAD+. Reaction R03005 (C1J03_20075), as in step 8 of module M00912.
5. Deamino-NAD+ <=> NAD+. Reaction R00189 (C1J03_20240), as in step 9 of module M00912.

GABA (gamma-Aminobutyrate) shunt (module M00027, partly present):
1. L-Glutamate <=> 4-Aminobutanoate. Reaction R00261. No gene is listed for this step.
2. 4-Aminobutanoate <=> Succinate semialdehyde. 4-Aminobutanoate + 2-Oxoglutarate <=> Succinate semialdehyde + L-Glutamate (R01648, EC 2.6.1.19). Catalysed by 4-aminobutyrate aminotransferase / (S)-3-amino-2-methylpropionate transaminase / 5-aminovalerate transaminase: gabT.
3. Succinate semialdehyde <=> Succinate. Succinate semialdehyde + NAD+ + H2O <=> Succinate + NADH + H+ (R00713, EC 1.2.1.16). Catalysed by succinate-semialdehyde dehydrogenase / glutarate-semialdehyde dehydrogenase: C1J03_01240, C1J03_07170, gabD, C1J03_24790. Alternatively: Succinate semialdehyde + NADP+ + H2O <=> Succinate + NADPH + H+ (R00714, EC 1.2.1.16, 1.2.1.79). Catalysed by succinate-semialdehyde dehydrogenase / glutarate-semialdehyde dehydrogenase: C1J03_01240, C1J03_07170, gabD, C1J03_24790.

Methionine degradation (module M00035, partly present):
1. L-Methionine <=> S-Adenosyl-L-methionine. Orthophosphate + Diphosphate + S-Adenosyl-L-methionine <=> ATP + L-Methionine + H2O (R00177, EC 2.5.1.6). Catalysed by S-adenosylmethionine synthetase: C1J03_05145.
2. S-Adenosyl-L-methionine <=> S-Adenosyl-L-homocysteine. S-Adenosyl-L-methionine + DNA cytosine <=> S-Adenosyl-L-homocysteine + 5-Methylcytosine in DNA (R04858, EC 2.1.1.37). Catalysed by DNA (cytosine-5)-methyltransferase 1: C1J03_00180.
3. S-Adenosyl-L-homocysteine <=> L-Homocysteine. S-Adenosyl-L-homocysteine + H2O <=> Adenosine + L-Homocysteine (R00192, EC 3.13.2.1). Catalysed by adenosylhomocysteinase: C1J03_00190.
4. L-Serine + L-Homocysteine <=> L-Cystathionine. Reaction R01290. No gene is listed for this step.

GABA biosynthesis, prokaryotes, putrescine => GABA (module M00136, partly present):
1. Putrescine <=> gamma-L-Glutamylputrescine. Reaction R07414. No gene is listed for this step.
2. gamma-L-Glutamylputrescine <=> gamma-Glutamyl-gamma-aminobutyraldehyde. gamma-L-Glutamylputrescine + H2O + Oxygen <=> gamma-Glutamyl-gamma-aminobutyraldehyde + Ammonia + Hydrogen peroxide (R07415, EC 1.4.3.-). Catalysed by gamma-glutamylputrescine oxidase: C1J03_16230.
3. gamma-Glutamyl-gamma-aminobutyraldehyde <=> 4-(L-gamma-Glutamylamino)butanoate. gamma-Glutamyl-gamma-aminobutyraldehyde + NAD+ + H2O <=> 4-(L-gamma-Glutamylamino)butanoate + NADH + H+ (R07417, EC 1.2.1.99). Catalysed by 4-(gamma-glutamylamino)butanal dehydrogenase: C1J03_07705, C1J03_11500. Alternatively: gamma-Glutamyl-gamma-aminobutyraldehyde + NADP+ + H2O <=> 4-(L-gamma-Glutamylamino)butanoate + NADPH + H+ (R07418, EC 1.2.1.99). Catalysed by 4-(gamma-glutamylamino)butanal dehydrogenase: C1J03_07705, C1J03_11500.
4. 4-(L-gamma-Glutamylamino)butanoate <=> 4-Aminobutanoate. Reaction R07419. No gene is listed for this step.

CMP-KDO biosynthesis, ribulose-5P => CMP-KDO (module M00063, partly present):
1. D-Ribulose 5-phosphate <=> D-Arabinose 5-phosphate. D-Arabinose 5-phosphate <=> D-Ribulose 5-phosphate (R01530, EC 5.3.1.13). Catalysed by arabinose-5-phosphate isomerase: C1J03_00735.
2. D-Arabinose 5-phosphate <=> 3-Deoxy-D-manno-octulosonate 8-phosphate. 3-Deoxy-D-manno-octulosonate 8-phosphate + Orthophosphate <=> Phosphoenolpyruvate + D-Arabinose 5-phosphate + H2O (R03254, EC 2.5.1.55). Catalysed by 2-dehydro-3-deoxyphosphooctonate aldolase (KDO 8-P synthase): C1J03_17945.
3. 3-Deoxy-D-manno-octulosonate 8-phosphate <=> 3-Deoxy-D-manno-octulosonate. Reaction R03350. No gene is listed for this step.
4. 3-Deoxy-D-manno-octulosonate <=> CMP-3-deoxy-D-manno-octulosonate. CTP + 3-Deoxy-D-manno-octulosonate <=> Diphosphate + CMP-3-deoxy-D-manno-octulosonate (R03351, EC 2.7.7.38). Catalysed by 3-deoxy-manno-octulosonate cytidylyltransferase (CMP-KDO synthetase): C1J03_00670.

Isoleucine biosynthesis, pyruvate => 2-oxobutanoate (module M00535, partly present):
1. Pyruvate <=> (R)-2-Methylmalate. Reaction R07399. No gene is listed for this step.
2. (R)-2-Methylmalate <=> 2-Methylmaleate. (R)-2-Methylmalate <=> 2-Methylmaleate + H2O (R03896, EC 4.2.1.35). Catalysed by 3-isopropylmalate/(R)-2-methylmalate dehydratase large subunit: leuC; 3-isopropylmalate/(R)-2-methylmalate dehydratase small subunit: leuD.
